One subsystem of Model Exported from COBRA Toolbox (Diogo-Antunes/MastersProject), a genome-scale metabolic model of an organism or community that the file does not name: 13 reactions and 10 genes.

1. L-aspartate oxidase, EC 1.4.3.16
   L-Aspartate + O2-O2 => Hydrogen-peroxide + H+ + Iminoaspartate  (cytosol)
   Genes: BZO99_RS01035
   Evidence: PMID 29147021, 29020004

2. Quinolinate synthase, EC 2.5.1.72
   Dihydroxyacetone-phosphate + Iminoaspartate => 2 H2O-H2O + Phosphate + Quinolinate  (cytosol)

3. NAD nucleosidase, EC 3.5.1.-, 3.2.2.5, 3.2.2.6
   H2O-H2O + Nicotinamide-adenine-dinucleotide => ADPribose + H+ + Nicotinamide  (cytosol)

4. Nicotinamidase, EC 3.5.1.19
   H2O-H2O + Nicotinamide <=> Nicotinate + Ammonium  (cytosol)
   Genes: BZO99_RS02545 or BZO99_RS07660
   Evidence: PMID 23974365, 32194617, 29147021, 25527553, 30625152, 29020004

5. Nicotinic acid mononucleotide pyrophosphorylase, EC 6.3.4.21, 2.4.2.11
   ATP + H2O-H2O + Nicotinate + 5-Phospho-alpha-D-ribose-1-diphosphate => ADP + Nicotinate-D-ribonucleotide + Phosphate + Diphosphate  (cytosol)
   Genes: BZO99_RS00915
   Evidence: PMID 23974365, 32194617, 26970054, 29147021, 25527553, 30625152

6. Nicotinate-nucleotide adenylyltransferase, EC 2.7.7.1, 2.7.7.18
   ATP + H+ + Nicotinate-D-ribonucleotide => Deamino-NAD+ + Diphosphate  (cytosol)
   Genes: BZO99_RS02765 or BZO99_RS00905 or BZO99_RS07535
   Evidence: PMID 23974365, 32194617, 25527553, 30625152, 29020004

7. NAD synthase (nh3), EC 6.3.1.5, 6.3.5.1
   ATP + Deamino-NAD+ + Ammonium => AMP + H+ + Nicotinamide-adenine-dinucleotide + Diphosphate  (cytosol)
   Genes: BZO99_RS00925
   Evidence: PMID 23974365, 32194617, 26970054, 29147021, 25527553, 30625152, 29020004

8. NAD kinase, EC 2.7.1.23
   ATP + Nicotinamide-adenine-dinucleotide => ADP + H+ + Nicotinamide-adenine-dinucleotide-phosphate  (cytosol)
   Genes: BZO99_RS02050
   Evidence: PMID 23974365, 32194617, 26970054, 29147021, 25527553, 30625152, 29020004

9. Nicotinate-mononucleotide adenylyltransferase, EC 6.3.5.1
   ATP + Deamino-NAD+ + L-Glutamine + H2O-H2O => AMP + L-Glutamate + H+ + Nicotinamide-adenine-dinucleotide + Diphosphate  (cytosol)
   Genes: BZO99_RS00925
   Evidence: PMID 29147021

10. Purine nucleoside phosphorylase, EC 2.4.2.1
   Phosphate + N Ribosylnicotinamide <=> H+ + Nicotinamide + Alpha-D-Ribose-1-phosphate  (cytosol)
   Genes: BZO99_RS04825
   Evidence: PMID 25527553, 30625152

11. Nicotinate-nucleotide diphosphorylase (carboxylating), EC 2.4.2.19
   2 H+ + 5-Phospho-alpha-D-ribose-1-diphosphate + Quinolinate => CO2 + Nicotinate-D-ribonucleotide + Diphosphate  (cytosol)

12. Ribosylnicotinamide kinase, EC 2.7.1.22
   ATP + N Ribosylnicotinamide => ADP + H+ + NMN  (cytosol)
   Genes: BZO99_RS07535
   Evidence: PMID 32194617

13. Nicotinamide-nucleotide adenylyltransferase, EC 2.7.7.1, 2.7.7.18
   ATP + H+ + NMN => Nicotinamide-adenine-dinucleotide + Diphosphate  (cytosol)
   Genes: BZO99_RS07535 or BZO99_RS02765 or BZO99_RS00905
   Evidence: PMID 23974365, 32194617, 25527553, 29020004

Genes: BZO99_RS01035, BZO99_RS02050, BZO99_RS00925, BZO99_RS00915, BZO99_RS07535, BZO99_RS02765, BZO99_RS00905, BZO99_RS02545, BZO99_RS07660, BZO99_RS04825

Subsystem: Cofactor and Prosthetic Group Biosynthesis: Nicotinate and Nicotinamide Metabolism